# Two-component system - Mycoplasma capricolum subsp. capripneumoniae 9231-Abomsa
KEGG pathway mcac02020
Organism: Mycoplasma capricolum subsp. capripneumoniae 9231-Abomsa (Prokaryotes > Bacteria > Mycoplasmatota > Mycoplasma)
Genes are placed on KEGG's reference pathway by orthology. The organism may not use every step.
Class: Environmental Information Processing > Signal transduction

Two-component signal transduction systems enable bacteria to sense, respond, and adapt to changes in their environment or in their intracellular state. Each two-component system consists of a sensor protein-histidine kinase (HK) and a response regulator (RR). In the prototypical two-component pathway, the sensor HK phosphorylates its own conserved His residue in response to a signal(s) in the environment. Subsequently, the phosphoryl group of HK is transferred onto a specific Asp residue on the RR. The activated RR can then effect changes in cellular physiology, often by regulating gene expression. Two-component pathways thus often enable cells to sense and respond to stimuli by inducing changes in transcription.

## Genes
- pstS (MCCP01_0569): putative Phosphate ABC transporter, phosphate-binding protein [K02040]
- dnaA (MCCP01_0001): Chromosomal replication initiator protein DnaA [K02313]
